# De Novo Triacylglycerol Biosynthesis TG(18:0/20:4(5Z,8Z,11Z,14Z)/20:5(5Z,8Z,11Z,14Z,17Z)) (SMP0018644, PW019519)

Organism: Homo sapiens
Category: Metabolite Pathway / Metabolic

## Description
A triglyceride (TG, triacylglycerol, TAG, or triacylglyceride) is an ester derived from glycerol and three fatty acids. Triglycerides are the main constituents of body fat in humans and other animals, as well as vegetable fat. They are also present in the blood to enable the bidirectional transference of adipose fat and blood glucose from the liver, and are a major component of human skin oils. (Wikipedia) De novo biosynthesis of triglycerides is also known as the phosphatidic acid pathway, and it is mainly associated with the liver and adipose tissue. All membrane-localized enzymes are coloured dark green in the image. First, dihydroxyacetone phosphate (or glycerone phosphate) from glycolysis is used by the cytosolic enzyme glycerol-3-phosphate dehydrogenase [NAD(+)] to synthesize sn-glycerol 3-phosphate. Second, the mitochondrial outer membrane enzyme glycerol-3-phosphate acyltransferase esterifies an acyl-group to the sn-1 position of sn-glycerol 3-phosphate to form 1-acyl-sn-glycerol 3-phosphate (lysophosphatidic acid or LPA). The next three steps are localized to the endoplasmic reticulum membrane. The enzyme 1-acyl-sn-glycerol-3-phosphate acyltransferase converts LPA into phosphatidic acid (1,2-diacyl-sn-glycerol 3-phosphate) by esterifying an acyl-group to the sn-2 position of the glycerol backbone. Next, magnesium-dependent phosphatidate phosphatase catalyzes the conversion of phosphatidic acid into diacylglycerol. Last, the enzyme diacylglycerol O-acyltransferase synthesizes triacylglycerol from diacylglycerol and a fatty acyl-CoA.

## Steps
1. NADH + Dihydroxyacetone phosphate + Hydrogen Ion => NAD + Glycerol 3-phosphate; catalysed by Glycerol-3-phosphate dehydrogenase [NAD(+)], cytoplasmic (GPD1)
2. Stearoyl-CoA + Glycerol 3-phosphate => Coenzyme A + LPA(18:0/0:0); catalysed by Glycerol-3-phosphate acyltransferase 1, mitochondrial (GPAM)
3. LPA(18:0/0:0) + Arachidonyl-CoA => Coenzyme A + PA(18:0/20:4(5Z,8Z,11Z,14Z)); catalysed by 1-acyl-sn-glycerol-3-phosphate acyltransferase alpha (AGPAT1)
4. Water + PA(18:0/20:4(5Z,8Z,11Z,14Z)) => DG(18:0/20:4(5Z,8Z,11Z,14Z)/0:0) + Phosphate; catalysed by Phosphatidate phosphatase LPIN1 (LPIN1)
5. Eicosapentaenoyl-CoA + DG(18:0/20:4(5Z,8Z,11Z,14Z)/0:0) => Coenzyme A + TG(18:0/20:4(5Z,8Z,11Z,14Z)/20:5(5Z,8Z,11Z,14Z,17Z)); catalysed by Diacylglycerol O-acyltransferase 1 (DGAT1)

## Linked pathways
Glycolysis via Dihydroxyacetone phosphate

## Proteins
1-acyl-sn-glycerol-3-phosphate acyltransferase alpha (AGPAT1, Q99943); Diacylglycerol O-acyltransferase 1 (DGAT1, O75907); Glycerol-3-phosphate acyltransferase 1, mitochondrial (GPAM, Q9HCL2); Glycerol-3-phosphate dehydrogenase [NAD(+)], cytoplasmic (GPD1, P21695); Phosphatidate phosphatase LPIN1 (LPIN1, Q14693)

## Metabolites
Arachidonyl-CoA; Coenzyme A; DG(18:0/20:4(5Z,8Z,11Z,14Z)/0:0); Dihydroxyacetone phosphate; Eicosapentaenoyl-CoA; Glycerol 3-phosphate; Hydrogen Ion; LPA(18:0/0:0); NAD; NADH; PA(18:0/20:4(5Z,8Z,11Z,14Z)); Phosphate; Stearoyl-CoA; TG(18:0/20:4(5Z,8Z,11Z,14Z)/20:5(5Z,8Z,11Z,14Z,17Z)); Water

## References
PMID 18238778, PMID 21873652, PMID 16214399, PMID 8944226, PMID 24549054, PMID 7772607, PMID 14702039, PMID 17974005